iECDH10B_1368 (pascalaldo/bigg_models_data), a genome-scale metabolic model of an organism or community that the file does not name: subsystems with one or two reactions
The model file names no subsystems; reactions are grouped by the subsystem or pathway that their identifiers have in BiGG, VMH, KEGG or MetaCyc, so a group may be only a fragment of its pathway.

Benzoate degradation
- CoA + 3-Oxoadipyl-CoA → Acetyl-CoA + Succinyl-CoA in the cytosol. 3-oxoadipyl-CoA thiolase (EC 2.3.1.16, 2.3.1.174), encoded by ECDH10B_1522.

Alternate Carbon
- trans-Aconitate ⇌ cis-Aconitate in the cytosol. aconitate isomerase (spontaneous) (EC 5.3.3.7), spontaneous (no gene).
- trans-Aconitate + S-Adenosyl-L-methionine → E-3-carboxy-2-pentenedioate 6-methyl ester + S-Adenosyl-L-homocysteine in the cytosol. Trans-aconitate methyltransferase (EC 2.1.1.144), encoded by ECDH10B_1650.

Biomass and maintenance functions
- ATP + H2O → ADP + H+ + Phosphate in the cytosol. ATP maintenance requirement (EC 3.6.1.15, 3.6.1.3, 3.6.1.5), no gene assigned.
- ATP + H2O → ADP + H+ + Phosphate in the cytosol. nucleoside-triphosphatase (ATP) (EC 3.6.1.15, 3.6.1.3, 3.6.1.5), encoded by ECDH10B_0611 or ECDH10B_4356.

Glycine, serine and threonine metabolism
- Betaine aldehyde + H2O + NAD+ → Glycine betaine + 2 H+ + NADH in the cytosol. betaine-aldehyde dehydrogenase (EC 1.2.1.8), encoded by ECDH10B_0299.

Alternate Carbon and Nitrogen source, Amines and Polyamines Metabolism
- Betaine aldehyde + H2O + NADP+ → Glycine betaine + 2 H+ + NADPH in the cytosol. betaine-aldehyde dehydrogenase (EC 1.2.1.8), encoded by ECDH10B_0299.

ROS Detoxification
- 2 Hydrogen peroxide → 2 H2O + O2 in the cytosol. catalase (EC 1.11.1.21, 1.11.1.6), encoded by ECDH10B_1870 or ECDH10B_4131. Closed in the default model.
- 2 H+ + 2 Superoxide anion → Hydrogen peroxide + O2 in the cytosol. superoxide dismutase (EC 1.15.1.1), encoded by ECDH10B_4098 or ECDH10B_1790. Closed in the default model.

Other Amino Acid Metabolism
- Choline + NAD+ → Betaine aldehyde + H+ + NADH in the cytosol. choline dehydrogenase (EC 1.1.1, 1.1.1.1), encoded by ECDH10B_0298.

Sulfite metabolism
- Hydrogen cyanide + Thiosulfate → H+ + Sulfite + Thiocyanate in the cytosol. Cyanide sulfurtransferase (EC 2.8.1.1), encoded by ECDH10B_3599.

Iron uptake and metabolism
- 2 flavodoxin semi oxidized + NADPH → 2 Flavodoxin reduced + H+ + NADP+ in the cytosol. flavodoxin reductase (NADPH), encoded by (ECDH10B_0749 and ECDH10B_4113) or (ECDH10B_3069 and ECDH10B_4113).

Glutathione metabolism
- 2 Reduced glutathione + Hydrogen peroxide → Oxidized glutathione + 2 H2O in the cytosol. glutathione peridoxase (EC 1.11.1.9), encoded by ECDH10B_1846.

Butanoate metabolism
- CO2 + H2O ⇌ H+ + Bicarbonate in the cytosol. HCO3 equilibration reaction (EC 4.2.1.1), encoded by ECDH10B_0106.

Ubiquinone and other terpenoid-quinone biosynthesis
- chorismate → Isochorismate in the cytosol. Isochorismate Synthase, encoded by ECDH10B_0553.

Respiration
- ATP + Diphosphate ⇌ ADP + Inorganic triphosphate in the cytosol. polyphosphate kinase, encoded by ECDH10B_2667.
- ATP + Phosphate ⇌ ADP + Diphosphate in the cytosol. polyphosphate kinase, encoded by ECDH10B_2667.

Selenoamino acid metabolism
- ATP + H2O + Selenide → AMP + Phosphate + Selenophosphate in the cytosol. Selenophosphate synthase (EC 2.7.9.3), encoded by ECDH10B_1902.

Sulfur metabolism
- 5 H+ + 3 NADPH + Sulfite → 3 H2O + Hydrogen sulfide + 3 NADP+ in the cytosol. sulfite reductase (NADPH2), encoded by cysI and ECDH10B_2932.

Cofactor and Prosthetic Group Metabolism
- Hydrogen peroxide + Reduced thioredoxin → 2 H2O + Oxidized thioredoxin in the cytosol. hydrogen peroxide reductase (thioredoxin) (EC 1.11.1.15, 1.11.1.16), encoded by (ECDH10B_2646 and ECDH10B_3970) or (ECDH10B_2646 and ECDH10B_2750) or ECDH10B_1846.

Glycine, serine, alanine, and threonine metabolism
- L-Allo-threonine → Acetaldehyde + Glycine in the cytosol. L-allo-Threonine Aldolase, encoded by ECDH10B_2718 or ECDH10B_0940.
- L-Threonine → Acetaldehyde + Glycine in the cytosol. Threonine aldolase, encoded by ECDH10B_2718 or ECDH10B_0940.

Nucleotides and nucleic acids
- 2 H2O + O2 + Urate → Allantoin + CO2 + Hydrogen peroxide in the cytosol. uricase (EC 1.7.3.3), no gene assigned.

Translation
- 2 H+ + alpha-D-Ribose 5-phosphate + Uracil → H2O + Pseudouridine 5-phosphate in the cytosol. Pseudouridylate synthase, encoded by ECDH10B_2762.

Fatty acid oxidation
- Hexadecenoyl-CoA (n-C16:1CoA) → trans-Hexadec-2-enoyl-CoA in the cytosol. hexadecenoyl coa cis trans isomerization, encoded by ECDH10B_4035.

Phenylalanine metabolism
- H2 + O2 + Phenylacetyl-CoA → 1,2-Dihydroxy-1,2-dihydrophenylacetyl-CoA in the cytosol. Phenylacetyl-CoA oxygenase/reductase, encoded by ECDH10B_1515 and ECDH10B_1517 and ECDH10B_1514 and ECDH10B_1516 and ECDH10B_1513.

Purine synthesis
- 5-amino-1-(5-phospho-D-ribosyl)imidazole-4-carboxylate + L-Aspartate + ATP ⇌ (S)-2-[5-Amino-1-(5-phospho-D-ribosyl)imidazole-4-carboxamido]succinate + ADP + H+ + Phosphate in the cytosol. phosphoribosylaminoimidazolesuccinocarboxamide synthase, encoded by ECDH10B_2642.

Tryptophan metabolism
- 2-Oxoglutarate + L-Tryptophan ⇌ L-Glutamate + Indolepyruvate in the cytosol. tryptophan transaminase (EC 2.6.1.27), encoded by ECDH10B_4243.

Transport, extracellular
- H+ [extracellular space] + myo-Inositol [extracellular space] ⇌ H+ [cytosol] + myo-Inositol [cytosol]. inositol transport in via proton symport, no gene assigned.

Alternate Carbon source
- N Acetyl D galactosamine 6 phosphate + H2O → D Galactosamine 6 phosphate + Ammonium in the cytosol. D Galactosamine 6 phosphate isomerase, encoded by ECDH10B_3314.
- D Galactosamine 6 phosphate + H2O → Ammonium + D Tagatose 6 phosphate in the cytosol. N Acetyl D Galactosamine 6 phosphate isomerase (EC 3.5.99, 5.3.1.-), encoded by ECDH10B_3314.

penicillin breakdown
- Penicillin G [extracellular space] ⇌ Penicillin G [periplasm]. Penicillin transport via outer membrane porin, encoded by ECDH10B_0223 or ECDH10B_0999 or ECDH10B_1500 or ECDH10B_2372.
- 6 Aminopenicillanic acid [extracellular space] ⇌ 6 Aminopenicillanic acid [periplasm]. 6 aminopenicillanic acid transport via outer membrane porin, encoded by ECDH10B_0223 or ECDH10B_0999 or ECDH10B_1500 or ECDH10B_2372.

Ubiquinone Biosynthesis
- 2-Octaprenyl-6-methoxy-1,4-benzoquinone + S-Adenosyl-L-methionine → 2-Octaprenyl-3-methyl-6-methoxy-1,4-benzoquinone + S-Adenosyl-L-homocysteine + H+ in the cytosol. URFGTT (EC 2.1.1.163, 2.1.1.201), encoded by ECDH10B_4024.